One subsystem of AGORA2 Lactobacillus salivarius CECT 5713, a genome-scale metabolic model of Lactobacillus salivarius CECT 5713, version 2.01: 16 reactions and 25 genes.
Reactions are grouped by the subsystem they have in other AGORA2 strains.

1. Hexosaminidase, EC 3.2.1.52
   N,N-diacetylchitobiose + H2O <=> 2 N-acetyl-D-glucosamine  (cytoplasm)
   Genes: HN6_RS08350
   MetaNetX MNXR5635

2. UDPglucosamine 4-epimerase
   UDP-glucosamine <=> UDP-galactosamine  (cytoplasm)
   Genes: HN6_RS05175 or WP_011476077.1 or HN6_RS02030

3. UDP-N-Acetylglucosamine Diphosphorylase, EC 2.7.7.23
   N-Acetyl-D-glucosamine 1-phosphate + H+ + UTP => Diphosphate + UDP-N-acetyl-alpha-D-glucosamine(2-)  (cytoplasm)
   Genes: (HN6_RS01710 and HN6_RS01710) or HN6_RS06860 or WP_004563805.1
   MetaNetX MNXR105033

4. UDP-N-acetylglucosamine 2-epimerase, EC 5.1.3.14
   UDP-N-acetyl-alpha-D-glucosamine(2-) <=> UDP-N-acetyl-D-mannosamine  (cytoplasm)
   Genes: WP_041822891.1 or HN6_RS06770
   MetaNetX MNXR55976

5. beta-1,4-N-acetylmannosaminyltransferase, EC 2.4.1.187
   UDP-N-acetyl-D-mannosamine + Undecaprenyl diphospho N-acetyl-glucosamine <=> N-Acetyl-beta-D-mannosaminyl-1,4-N-acetyl-D- glucosaminyldiphosphoundecaprenol + H+ + UDP  (cytoplasm)
   Genes: HN6_RS06675
   MetaNetX MNXR71097

6. UDP-N-acetyl-D-glucosamine 2-epimerase (Hydrolysis), EC 3.2.1.183, 5.1.3.14, 5.1.3.7
   H2O + UDP-N-acetyl-alpha-D-glucosamine(2-) <=> N-acetyl-D-mannosamine + H+ + UDP  (cytoplasm)
   Genes: HN6_RS06770 or WP_041822891.1
   KEGG R00414; MetaNetX MNXR105025

7. N-acetylneuraminate synthase, EC 2.5.1.56, 4.1.3.19
   N-acetyl-D-mannosamine + H2O + Phosphoenolpyruvate => N-acetylneuraminate + phosphate  (cytoplasm)
   Genes: WP_014568223.1
   MetaNetX MNXR26433

8. N-Acetyl-D-Mannosamine Kinase, EC 2.7.1.60
   N-acetyl-D-mannosamine + ATP => N-acetyl-D-mannosamine 6-phosphate(2-) + ADP + H+  (cytoplasm)
   Genes: HN6_RS10840
   Rhea 25256; KEGG R02705; MetaNetX MNXR95805

9. N-Acetylneuraminate 9-Phosphate Pyruvate-Lyase (Pyruvate-Phosphorylating), EC 2.5.1.57
   N-acetyl-D-mannosamine 6-phosphate(2-) + H2O + Phosphoenolpyruvate => N-Acetylneuraminate 9-phosphate + phosphate  (cytoplasm)
   Genes: WP_014568223.1
   MetaNetX MNXR95288

10. N-acetylmannosamine 6-phosphate epimerase, EC 5.1.3.9
   N-acetyl-D-mannosamine 6-phosphate(2-) <=> N-acetyl-D-glucosamine 6-phosphate(2-)  (cytoplasm)
   Genes: HN6_RS10850 or WP_014573640.1
   MetaNetX MNXR81674

11. N-Acetylglucosamine-6-Phosphate Deacetylase, EC 3.5.1.25
   N-acetyl-D-glucosamine 6-phosphate(2-) + H2O => Acetate + D-Glucosamine 6-phosphate  (cytoplasm)
   Genes: HN6_RS07785 or WP_014568695.1
   Rhea 22939; KEGG R02059; MetaNetX MNXR95528

12. Glucosamine-6-Phosphate Deaminase, EC 3.5.99.6
   D-Glucosamine 6-phosphate + H2O => D-Fructose 6-phosphate + Ammonium  (cytoplasm)
   Genes: HN6_RS07780 or WP_003701253.1
   Rhea 12175; KEGG R00765; MetaNetX MNXR99905

13. Glutamine-Fructose-6-Phosphate Transaminase, EC 2.6.1.16
   D-Fructose 6-phosphate + L-glutamine => D-Glucosamine 6-phosphate + L-glutamate  (cytoplasm)
   Genes: HN6_RS08640
   MetaNetX MNXR100107

14. UDP-N-Acetylglucosamine 4-Epimerase, EC 5.1.3.7
   UDP-N-acetyl-alpha-D-glucosamine(2-) <=> UDP-N-acetyl-D-galactosamine(2-)  (cytoplasm)
   Genes: WP_011476077.1 or HN6_RS05175 or HN6_RS02030
   MetaNetX MNXR55978

15. UDP-N-acetylglucosamine 1-carboxyvinyltransferase (EC 2.5.1.7)
   Phosphoenolpyruvate + UDP-N-acetyl-alpha-D-glucosamine(2-) <=> phosphate + UDP-N-acetyl-3-O-(1-carboxyvinyl)-D-glucosamine  (cytoplasm)
   Genes: PTA89_RS01535 [WP_003699603.1] or HN6_RS01845 or WP_003699949.1 or HN6_RS03350
   MetaNetX MNXR55980

16. UDPgalactopyranose mutase, EC 5.4.99.9
   UDP-D-galactose(2-) => UDP-D-galacto-1,4-furanose  (cytoplasm)
   Genes: HN6_RS08240 or WP_014568751.1
   MetaNetX MNXR55999

Subsystem: Aminosugar metabolism